One subsystem of Path2Models BMID000000140741, a genome-scale metabolic model of Dehalococcoides sp. (strain CBDB1): 2 reactions and 4 genes.
The model assigns no subsystems; reactions are grouped by the KEGG pathway of their KEGG reaction, so a group may be only a fragment of its pathway. Arrows are two-way because the pipeline did not curate directions.

1. D-glyceraldehyde-3-phosphate aldose-ketose-isomerase, EC 5.3.1.1
   glycerone phosphate ⇌ D-glyceraldehyde 3-phosphate  (intracellular)
   Genes: cbdb_A717 or MetaCyc_GJXW_614_MONOMER
   KEGG R01015

2. 1D-myo-inositol-3-phosphate lyase (isomerizing), EC 5.5.1.4
   beta-D-glucose 6-phosphate(2-) ⇌ 1D-myo-inositol 3-phosphate(2-)  (intracellular)
   Genes: cbdb_A943 or MetaCyc_GJXW_817_MONOMER
   KEGG R07324

Subsystem: Inositol phosphate metabolism